# Biosynthesis of cofactors - Alteromonas mediterranea UM7 (part 1 of 2)
KEGG pathway amai01240
Organism: Alteromonas mediterranea UM7 (Prokaryotes > Bacteria > other Gammaproteobacteria > Alteromonas)
The steps and any description are KEGG's general ones. This genome's genes are matched to them by orthology.
Class: Pathway map

Heme biosynthesis, plants and bacteria, glutamate => heme (module M00121, complete in this genome):
1) L-Glutamate => L-Glutamyl-tRNA(Glu). tRNA(Glu) + L-Glutamate + ATP <=> L-Glutamyl-tRNA(Glu) + Diphosphate + AMP (R05578, EC 6.1.1.17). Catalysed by glutamyl-tRNA synthetase: I635_07230.
2) L-Glutamyl-tRNA(Glu) => (S)-4-Amino-5-oxopentanoate. L-Glutamyl-tRNA(Glu) + NADPH + H+ <=> (S)-4-Amino-5-oxopentanoate + tRNA(Glu) + NADP+ (R04109, EC 1.2.1.70). Catalysed by glutamyl-tRNA reductase: I635_07720.
3) (S)-4-Amino-5-oxopentanoate => 5-Aminolevulinate. 5-Aminolevulinate <=> (S)-4-Amino-5-oxopentanoate (R02272, EC 5.4.3.8). Catalysed by glutamate-1-semialdehyde 2,1-aminomutase: I635_02185.
4) 5-Aminolevulinate => Porphobilinogen. 2 5-Aminolevulinate <=> Porphobilinogen + 2 H2O (R00036, EC 4.2.1.24). Catalysed by porphobilinogen synthase: I635_02575.
5) Porphobilinogen => Hydroxymethylbilane. 4 Porphobilinogen + H2O <=> Hydroxymethylbilane + 4 Ammonia (R00084, EC 2.5.1.61). Catalysed by hydroxymethylbilane synthase: hemC (I635_00680).
6) Hydroxymethylbilane => Uroporphyrinogen III. Hydroxymethylbilane <=> Uroporphyrinogen III + H2O (R03165, EC 4.2.1.75). Catalysed by uroporphyrinogen-III synthase: I635_00675.
7) Uroporphyrinogen III => Coproporphyrinogen III. Uroporphyrinogen III <=> Coproporphyrinogen III + 4 CO2 (R03197, EC 4.1.1.37). Catalysed by uroporphyrinogen decarboxylase: hemE (I635_18815).
8) Coproporphyrinogen III => Protoporphyrinogen IX. Coproporphyrinogen III + Oxygen <=> Protoporphyrinogen IX + 2 CO2 + 2 H2O (R03220, EC 1.3.3.3). Catalysed by coproporphyrinogen III oxidase: I635_00130. Alternatively: Coproporphyrinogen III + 2 S-Adenosyl-L-methionine <=> Protoporphyrinogen IX + 2 CO2 + 2 L-Methionine + 2 5'-Deoxyadenosine (R06895, EC 1.3.98.3). Catalysed by oxygen-independent coproporphyrinogen III oxidase: I635_11770.
9) Protoporphyrinogen IX => Protoporphyrin. Protoporphyrinogen IX + 3 Acceptor <=> Protoporphyrin + 3 Reduced acceptor (R12605, EC 1.3.99.-). Catalysed by protoporphyrinogen IX oxidase: I635_15835, I635_16660, I635_16745.
10) Protoporphyrin => Heme. Protoporphyrin + Fe2+ <=> Heme + 2 H+ (R00310, EC 4.98.1.1). Catalysed by protoporphyrin/coproporphyrin ferrochelatase: I635_18750.

Riboflavin biosynthesis, plants and bacteria, GTP => riboflavin/FMN/FAD (module M00125, complete in this genome):
1) GTP => 2,5-Diamino-6-(5-phospho-D-ribosylamino)pyrimidin-4(3H)-one. GTP + 4 H2O <=> Formate + 2,5-Diamino-6-(5-phospho-D-ribosylamino)pyrimidin-4(3H)-one + 2 Orthophosphate (R00425, EC 3.5.4.25). Catalysed by GTP cyclohydrolase II: I635_00930; 3,4-dihydroxy 2-butanone 4-phosphate synthase / GTP cyclohydrolase II: I635_13320.
2) 2,5-Diamino-6-(5-phospho-D-ribosylamino)pyrimidin-4(3H)-one => 5-Amino-6-(5'-phosphoribosylamino)uracil. 2,5-Diamino-6-(5-phospho-D-ribosylamino)pyrimidin-4(3H)-one + H2O <=> 5-Amino-6-(5'-phosphoribosylamino)uracil + Ammonia (R03459, EC 3.5.4.26). Catalysed by diaminohydroxyphosphoribosylaminopyrimidine deaminase / 5-amino-6-(5-phosphoribosylamino)uracil reductase: I635_13330.
3) 5-Amino-6-(5'-phosphoribosylamino)uracil => 5-Amino-6-(5'-phospho-D-ribitylamino)uracil. 5-Amino-6-(5'-phospho-D-ribitylamino)uracil + NADP+ <=> 5-Amino-6-(5'-phosphoribosylamino)uracil + NADPH + H+ (R03458, EC 1.1.1.193). Catalysed by diaminohydroxyphosphoribosylaminopyrimidine deaminase / 5-amino-6-(5-phosphoribosylamino)uracil reductase: I635_13330.
4) 5-Amino-6-(5'-phospho-D-ribitylamino)uracil => 5-Amino-6-(1-D-ribitylamino)uracil. 5-Amino-6-(5'-phospho-D-ribitylamino)uracil + H2O <=> 5-Amino-6-(1-D-ribitylamino)uracil + Orthophosphate (R07280, EC 3.1.3.104). Catalysed by FMN hydrolase / 5-amino-6-(5-phospho-D-ribitylamino)uracil phosphatase: I635_00980.
5) New starting compound: D-Ribulose 5-phosphate => L-3,4-Dihydroxybutan-2-one 4-phosphate. D-Ribulose 5-phosphate <=> L-3,4-Dihydroxybutan-2-one 4-phosphate + Formate (R07281, EC 4.1.99.12). Catalysed by 3,4-dihydroxy 2-butanone 4-phosphate synthase / GTP cyclohydrolase II: I635_13320.
6) 5-Amino-6-(1-D-ribitylamino)uracil + L-3,4-Dihydroxybutan-2-one 4-phosphate => 6,7-Dimethyl-8-(D-ribityl)lumazine. 5-Amino-6-(1-D-ribitylamino)uracil + L-3,4-Dihydroxybutan-2-one 4-phosphate <=> 6,7-Dimethyl-8-(D-ribityl)lumazine + 2 H2O + Orthophosphate (R04457, EC 2.5.1.78). Catalysed by 6,7-dimethyl-8-ribityllumazine synthase: ribH (I635_13315).
7) 6,7-Dimethyl-8-(D-ribityl)lumazine => Riboflavin. 2 6,7-Dimethyl-8-(D-ribityl)lumazine <=> Riboflavin + 5-Amino-6-(1-D-ribitylamino)uracil (R00066, EC 2.5.1.9). Catalysed by riboflavin synthase: I635_13325.
8) Riboflavin => FMN. ATP + Riboflavin <=> ADP + FMN (R00549, EC 2.7.1.26). Catalysed by riboflavin kinase / FMN adenylyltransferase: I635_13545.
9) FMN => FAD. ATP + FMN <=> Diphosphate + FAD (R00161, EC 2.7.7.2). Catalysed by riboflavin kinase / FMN adenylyltransferase: I635_13545.

Ubiquinone biosynthesis, prokaryotes, chorismate (+ polyprenyl-PP) => ubiquinol (module M00117, complete in this genome):
1) Chorismate <=> 4-Hydroxybenzoate. 4-Hydroxybenzoate + Pyruvate <=> Chorismate (R01302, EC 4.1.3.40). Catalysed by chorismate lyase: I635_00330.
2) 4-Hydroxybenzoate + all-trans-Polyprenyl diphosphate => 4-Hydroxy-3-polyprenylbenzoate. all-trans-Polyprenyl diphosphate + 4-Hydroxybenzoate <=> 4-Hydroxy-3-polyprenylbenzoate + Diphosphate (R05000, EC 2.5.1.39). Catalysed by 4-hydroxybenzoate polyprenyltransferase: I635_00335.
3) 4-Hydroxy-3-polyprenylbenzoate => 2-Polyprenylphenol. 2-Polyprenylphenol + CO2 <=> 4-Hydroxy-3-polyprenylbenzoate (R04985, EC 4.1.1.98). Catalysed by 4-hydroxy-3-polyprenylbenzoate decarboxylase: I635_18010; flavin prenyltransferase: I635_01030.
4) 2-Polyprenylphenol => 2-Polyprenyl-6-hydroxyphenol. 2-Polyprenylphenol + NADPH + H+ + Oxygen <=> 2-Polyprenyl-6-hydroxyphenol + NADP+ + H2O (R08768, EC 1.14.13.240). Catalysed by 2-polyprenylphenol 6-hydroxylase: I635_14855.
5) 2-Polyprenyl-6-hydroxyphenol => 2-Polyprenyl-6-methoxyphenol. 2-Polyprenyl-6-hydroxyphenol + S-Adenosyl-L-methionine <=> 2-Polyprenyl-6-methoxyphenol + S-Adenosyl-L-homocysteine (R08769, EC 2.1.1.222). Catalysed by 2-polyprenyl-6-hydroxyphenyl methylase / 3-demethylubiquinone-9 3-methyltransferase: I635_11140, I635_18725.
6) 2-Polyprenyl-6-methoxyphenol => 2-Methoxy-6-all-trans-polyprenyl-1,4-benzoquinol. 2-Polyprenyl-6-methoxyphenol + Oxygen <=> 2-Methoxy-6-all-trans-polyprenyl-1,4-benzoquinol + H2O (R12658, EC 1.14.13.-). Catalysed by 2-octaprenyl-6-methoxyphenol hydroxylase: I635_14860.
7) 2-Methoxy-6-all-trans-polyprenyl-1,4-benzoquinol => 5-Methoxy-2-methyl-3-(all-trans-polyprenyl)benzene-1,4-diol. S-Adenosyl-L-methionine + 2-Methoxy-6-all-trans-polyprenyl-1,4-benzoquinol <=> S-Adenosyl-L-homocysteine + 5-Methoxy-2-methyl-3-(all-trans-polyprenyl)benzene-1,4-diol (R09737, EC 2.1.1.201). Catalysed by demethylmenaquinone methyltransferase / 2-methoxy-6-polyprenyl-1,4-benzoquinol methylase: I635_18090.
8) 5-Methoxy-2-methyl-3-(all-trans-polyprenyl)benzene-1,4-diol => 3-Demethylubiquinol. 5-Methoxy-2-methyl-3-(all-trans-polyprenyl)benzene-1,4-diol + Reduced acceptor + Oxygen <=> 3-Demethylubiquinol + Acceptor + H2O (R12067, EC 1.14.99.60). Catalysed by 3-demethoxyubiquinol 3-hydroxylase: I635_07595; 3-demethoxyubiquinol 3-hydroxylase: I635_09365.
9) 3-Demethylubiquinol => Ubiquinol. S-Adenosyl-L-methionine + 3-Demethylubiquinol <=> S-Adenosyl-L-homocysteine + Ubiquinol (R12657, EC 2.1.1.64). Catalysed by 2-polyprenyl-6-hydroxyphenyl methylase / 3-demethylubiquinone-9 3-methyltransferase: I635_11140, I635_18725.

Tetrahydrofolate biosynthesis, GTP => THF (module M00126, complete in this genome):
1) GTP => Formamidopyrimidine nucleoside triphosphate. GTP + H2O <=> Formamidopyrimidine nucleoside triphosphate (R00428, EC 3.5.4.16). Catalysed by GTP cyclohydrolase IA: folE (I635_18640).
2) Formamidopyrimidine nucleoside triphosphate => 2,5-Diaminopyrimidine nucleoside triphosphate. Formamidopyrimidine nucleoside triphosphate + H2O <=> 2,5-Diaminopyrimidine nucleoside triphosphate + Formate (R05046, EC 3.5.4.16). Catalysed by GTP cyclohydrolase IA: folE.
3) 2,5-Diaminopyrimidine nucleoside triphosphate <=> 2,5-Diamino-6-(5'-triphosphoryl-3',4'-trihydroxy-2'-oxopentyl)-amino-4-oxopyrimidine (R05048, EC 3.5.4.16). Catalysed by GTP cyclohydrolase IA: folE.
4) 2,5-Diamino-6-(5'-triphosphoryl-3',4'-trihydroxy-2'-oxopentyl)-amino-4-oxopyrimidine => 7,8-Dihydroneopterin 3'-triphosphate. 7,8-Dihydroneopterin 3'-triphosphate + H2O <=> 2,5-Diamino-6-(5'-triphosphoryl-3',4'-trihydroxy-2'-oxopentyl)-amino-4-oxopyrimidine (R04639, EC 3.5.4.16). Catalysed by GTP cyclohydrolase IA: folE.
5) 7,8-Dihydroneopterin 3'-triphosphate => Dihydroneopterin phosphate. 7,8-Dihydroneopterin 3'-triphosphate + H2O <=> Dihydroneopterin phosphate + Diphosphate (R04638, EC 3.6.1.67). Catalysed by dihydroneopterin triphosphate diphosphatase: I635_06880.
6) Dihydroneopterin phosphate => 7,8-Dihydroneopterin. Reaction R04621. No gene is listed for this step.
* Alternative to steps 5-6: 7,8-Dihydroneopterin 3'-triphosphate => 7,8-Dihydroneopterin. 7,8-Dihydroneopterin 3'-triphosphate + 3 H2O <=> 7,8-Dihydroneopterin + 3 Orthophosphate (R04620, EC 3.1.3.1). Catalysed by alkaline phosphatase: I635_13920; alkaline phosphatase D: I635_17970.
7) 7,8-Dihydroneopterin => 6-(Hydroxymethyl)-7,8-dihydropterin. 7,8-Dihydroneopterin <=> Glycolaldehyde + 6-(Hydroxymethyl)-7,8-dihydropterin (R03504, EC 4.1.2.25). Catalysed by 7,8-dihydroneopterin aldolase/epimerase/oxygenase: I635_03470.
8) 6-(Hydroxymethyl)-7,8-dihydropterin => 6-Hydroxymethyl-7,8-dihydropterin diphosphate. ATP + 6-(Hydroxymethyl)-7,8-dihydropterin <=> AMP + 6-Hydroxymethyl-7,8-dihydropterin diphosphate (R03503, EC 2.7.6.3). Catalysed by 2-amino-4-hydroxy-6-hydroxymethyldihydropteridine diphosphokinase: I635_03475, I635_18375.
9) From the product of step 7: 6-(Hydroxymethyl)-7,8-dihydropterin => Dihydropteroate. 6-(Hydroxymethyl)-7,8-dihydropterin + 4-Aminobenzoate <=> Dihydropteroate + H2O (R03066, EC 2.5.1.15). Catalysed by dihydropteroate synthase: I635_09820.
10) From the product of step 8: 6-Hydroxymethyl-7,8-dihydropterin diphosphate => Dihydropteroate. 6-Hydroxymethyl-7,8-dihydropterin diphosphate + 4-Aminobenzoate <=> Diphosphate + Dihydropteroate (R03067, EC 2.5.1.15). Catalysed by dihydropteroate synthase: I635_09820.
11) Dihydropteroate => Dihydrofolate. ATP + Dihydropteroate + L-Glutamate <=> ADP + Orthophosphate + Dihydrofolate (R02237, EC 6.3.2.12, 6.3.2.17). Catalysed by dihydrofolate synthase / folylpolyglutamate synthase: I635_12630.
12) Dihydrofolate <=> Tetrahydrofolate. Tetrahydrofolate + NAD+ <=> Dihydrofolate + NADH + H+ (R00936, EC 1.5.1.3). Catalysed by dihydrofolate reductase: I635_02945. Alternatively: Tetrahydrofolate + NADP+ <=> Dihydrofolate + NADPH + H+ (R00939, EC 1.5.1.3). Catalysed by dihydrofolate reductase: I635_02945.

Siroheme biosynthesis, glutamyl-tRNA => siroheme (module M00846, complete in this genome):
1) L-Glutamyl-tRNA(Glu) => (S)-4-Amino-5-oxopentanoate. Reaction R04109 (I635_07720), as in step 2 of module M00121.
2) (S)-4-Amino-5-oxopentanoate => 5-Aminolevulinate. Reaction R02272 (I635_02185), as in step 3 of module M00121.
3) 5-Aminolevulinate => Porphobilinogen. Reaction R00036 (I635_02575), as in step 4 of module M00121.
4) Porphobilinogen => Hydroxymethylbilane. Reaction R00084 (hemC), as in step 5 of module M00121.
5) Hydroxymethylbilane => Uroporphyrinogen III. Reaction R03165 (I635_00675), as in step 6 of module M00121.
6) Uroporphyrinogen III => Precorrin 2. 2 S-Adenosyl-L-methionine + Uroporphyrinogen III <=> 2 S-Adenosyl-L-homocysteine + Precorrin 2 (R03194, EC 2.1.1.107). Catalysed by uroporphyrin-III C-methyltransferase / precorrin-2 dehydrogenase / sirohydrochlorin ferrochelatase: I635_03115; uroporphyrin-III C-methyltransferase: I635_03305; uroporphyrin-III C-methyltransferase: I635_00670.
7) Precorrin 2 => Sirohydrochlorin. Precorrin 2 + NAD+ <=> Sirohydrochlorin + NADH + H+ (R03947, EC 1.3.1.76). Catalysed by uroporphyrin-III C-methyltransferase / precorrin-2 dehydrogenase / sirohydrochlorin ferrochelatase: I635_03115.
8) Sirohydrochlorin => Siroheme. Siroheme + 2 H+ <=> Fe2+ + Sirohydrochlorin (R02864, EC 4.99.1.4). Catalysed by uroporphyrin-III C-methyltransferase / precorrin-2 dehydrogenase / sirohydrochlorin ferrochelatase: I635_03115.

Pyridoxal phosphate biosynthesis, erythrose-4P => pyridoxal-P (module M00124, complete in this genome):
1) D-Erythrose 4-phosphate <=> 4-Phospho-D-erythronate. D-Erythrose 4-phosphate + NAD+ + H2O <=> 4-Phospho-D-erythronate + NADH + H+ (R01825, EC 1.2.1.72). Catalysed by D-erythrose 4-phosphate dehydrogenase: I635_04035.
2) 4-Phospho-D-erythronate <=> 2-Oxo-3-hydroxy-4-phosphobutanoate. 4-Phospho-D-erythronate + NAD+ <=> 2-Oxo-3-hydroxy-4-phosphobutanoate + NADH + H+ (R04210, EC 1.1.1.290). Catalysed by erythronate-4-phosphate dehydrogenase: I635_12655.
3) 2-Oxo-3-hydroxy-4-phosphobutanoate <=> O-Phospho-4-hydroxy-L-threonine. O-Phospho-4-hydroxy-L-threonine + 2-Oxoglutarate <=> 2-Oxo-3-hydroxy-4-phosphobutanoate + L-Glutamate (R05085, EC 2.6.1.52). Catalysed by phosphoserine aminotransferase: I635_11130.
4) O-Phospho-4-hydroxy-L-threonine => 2-Amino-3-oxo-4-phosphonooxybutyrate. O-Phospho-4-hydroxy-L-threonine + NAD+ <=> 2-Amino-3-oxo-4-phosphonooxybutyrate + NADH + H+ (R05681, EC 1.1.1.262). Catalysed by 4-hydroxythreonine-4-phosphate dehydrogenase: I635_03655.
5) 2-Amino-3-oxo-4-phosphonooxybutyrate => 3-Amino-2-oxopropyl phosphate. 2-Amino-3-oxo-4-phosphonooxybutyrate <=> 3-Amino-2-oxopropyl phosphate + CO2 (R07406, EC 1.1.1.262). Catalysed by 4-hydroxythreonine-4-phosphate dehydrogenase: I635_03655.
6) 3-Amino-2-oxopropyl phosphate => Pyridoxine phosphate. 3-Amino-2-oxopropyl phosphate + 1-Deoxy-D-xylulose 5-phosphate <=> Pyridoxine phosphate + Orthophosphate + 2 H2O (R05838, EC 2.6.99.2). Catalysed by pyridoxine 5-phosphate synthase: I635_03700.
7) Pyridoxine phosphate => Pyridoxal phosphate. Pyridoxine phosphate + Oxygen <=> Hydrogen peroxide + Pyridoxal phosphate (R00278, EC 1.4.3.5). Catalysed by pyridoxamine 5'-phosphate oxidase: I635_09125, I635_13385.

Pyrimidine ribonucleotide biosynthesis, UMP => UDP/UTP,CDP/CTP (module M00052, complete in this genome):
1) UMP <=> UDP. ATP + UMP <=> ADP + UDP (R00158, EC 2.7.4.22). Catalysed by uridylate kinase: pyrH (I635_04810).
2) UDP <=> UTP. ATP + UDP <=> ADP + UTP (R00156, EC 2.7.4.6). Catalysed by nucleoside-diphosphate kinase: I635_13745.
3) UTP => CTP. ATP + UTP + Ammonia <=> ADP + Orthophosphate + CTP (R00571, EC 6.3.4.2). Catalysed by CTP synthase: pyrG (I635_04555). Alternatively: ATP + UTP + L-Glutamine + H2O <=> ADP + Orthophosphate + CTP + L-Glutamate (R00573, EC 6.3.4.2). Catalysed by CTP synthase: pyrG.
4) CTP <=> CDP. ATP + CDP <=> ADP + CTP (R00570, EC 2.7.4.6). Catalysed by nucleoside-diphosphate kinase: I635_13745.

NAD biosynthesis, aspartate => quinolinate => NAD (module M00115, complete in this genome):
1) L-Aspartate => Iminoaspartate. L-Aspartate + Oxygen <=> Iminoaspartate + Hydrogen peroxide (R00481, EC 1.4.3.16). Catalysed by L-aspartate oxidase: I635_13430.
2) Iminoaspartate => Quinolinate. Quinolinate + 2 H2O + Orthophosphate <=> Iminoaspartate + Glycerone phosphate (R04292, EC 2.5.1.72). Catalysed by quinolinate synthase: I635_06950.
3) Quinolinate => Nicotinate D-ribonucleotide. Nicotinate D-ribonucleotide + Diphosphate + CO2 <=> Quinolinate + 5-Phospho-alpha-D-ribose 1-diphosphate (R03348, EC 2.4.2.19). Catalysed by nicotinate-nucleotide pyrophosphorylase (carboxylating): I635_14985.
4) Nicotinate D-ribonucleotide => Deamino-NAD+. ATP + Nicotinate D-ribonucleotide <=> Diphosphate + Deamino-NAD+ (R03005, EC 2.7.7.18). Catalysed by nicotinate-nucleotide adenylyltransferase: I635_09755.
5) Deamino-NAD+ => NAD+. ATP + Deamino-NAD+ + Ammonia <=> AMP + Diphosphate + NAD+ (R00189, EC 6.3.1.5). Catalysed by NAD+ synthase: nadE (I635_13465).

Coenzyme A biosynthesis, pantothenate => CoA (module M00120, complete in this genome):
1) Pantothenate => D-4'-Phosphopantothenate. ATP + Pantothenate <=> ADP + D-4'-Phosphopantothenate (R03018, EC 2.7.1.33). Catalysed by type III pantothenate kinase: I635_17530.
2) D-4'-Phosphopantothenate => (R)-4'-Phosphopantothenoyl-L-cysteine. CTP + D-4'-Phosphopantothenate + L-Cysteine <=> CMP + Diphosphate + (R)-4'-Phosphopantothenoyl-L-cysteine (R04231, EC 6.3.2.5). Catalysed by phosphopantothenoylcysteine decarboxylase / phosphopantothenate---cysteine ligase: I635_00225.
3) (R)-4'-Phosphopantothenoyl-L-cysteine => Pantetheine 4'-phosphate. (R)-4'-Phosphopantothenoyl-L-cysteine <=> Pantetheine 4'-phosphate + CO2 (R03269, EC 4.1.1.36). Catalysed by phosphopantothenoylcysteine decarboxylase / phosphopantothenate---cysteine ligase: I635_00225.
4) Pantetheine 4'-phosphate => Dephospho-CoA. ATP + Pantetheine 4'-phosphate <=> Diphosphate + Dephospho-CoA (R03035, EC 2.7.7.3). Catalysed by pantetheine-phosphate adenylyltransferase: coaD (I635_00275).
5) Dephospho-CoA => CoA. ATP + Dephospho-CoA <=> ADP + CoA (R00130, EC 2.7.1.24). Catalysed by dephospho-CoA kinase: coaE (I635_15005).

Biotin biosynthesis, pimeloyl-ACP/CoA => biotin (module M00123, complete in this genome):
1) Pimeloyl-[acyl-carrier protein] => 8-Amino-7-oxononanoate. Pimeloyl-[acyl-carrier protein] + L-Alanine <=> 8-Amino-7-oxononanoate + Acyl-carrier protein + CO2 (R10124, EC 2.3.1.47). Catalysed by 8-amino-7-oxononanoate synthase: I635_07160.
2) New starting compound: Pimeloyl-CoA => 8-Amino-7-oxononanoate. Pimeloyl-CoA + L-Alanine <=> 8-Amino-7-oxononanoate + CoA + CO2 (R03210, EC 2.3.1.47). Catalysed by 8-amino-7-oxononanoate synthase: I635_07160.
3) 8-Amino-7-oxononanoate => 7,8-Diaminononanoate. S-Adenosyl-L-methionine + 8-Amino-7-oxononanoate <=> S-Adenosyl-4-methylthio-2-oxobutanoate + 7,8-Diaminononanoate (R03231, EC 2.6.1.62). Catalysed by adenosylmethionine---8-amino-7-oxononanoate aminotransferase: I635_07150.
4) 7,8-Diaminononanoate => Dethiobiotin. ATP + 7,8-Diaminononanoate + CO2 <=> ADP + Orthophosphate + Dethiobiotin (R03182, EC 6.3.3.3). Catalysed by dethiobiotin synthetase: I635_07170.
5) Dethiobiotin => Biotin. Dethiobiotin + Sulfur donor + 2 S-Adenosyl-L-methionine + 2 e- + 2 H+ <=> Biotin + 2 L-Methionine + 2 5'-Deoxyadenosine (R01078, EC 2.8.1.6). Catalysed by biotin synthase: I635_07155.

Molybdenum cofactor biosynthesis, GTP => molybdenum cofactor (module M00880, complete in this genome):
1) GTP => (8S)-3',8-Cyclo-7,8-dihydroguanosine 5'-triphosphate. GTP + S-Adenosyl-L-methionine + Reduced acceptor <=> (8S)-3',8-Cyclo-7,8-dihydroguanosine 5'-triphosphate + 5'-Deoxyadenosine + L-Methionine + Acceptor (R09394, EC 4.1.99.22). Catalysed by GTP 3',8-cyclase: moaA (I635_07215).
2) (8S)-3',8-Cyclo-7,8-dihydroguanosine 5'-triphosphate => Precursor Z. (8S)-3',8-Cyclo-7,8-dihydroguanosine 5'-triphosphate + H2O <=> Precursor Z + Diphosphate (R11372, EC 4.6.1.17). Catalysed by cyclic pyranopterin monophosphate synthase: I635_11800.
3) Precursor Z => Molybdopterin. Precursor Z + 2 Thiocarboxy-[sulfur-carrier protein] <=> Molybdopterin + 2 Sulfur-carrier protein (R09395, EC 2.8.1.12). Catalysed by molybdopterin synthase catalytic subunit: I635_11790.
4) Molybdopterin => Adenylated molybdopterin. ATP + Molybdopterin <=> Diphosphate + Adenylated molybdopterin (R09726, EC 2.7.7.75). Catalysed by molybdopterin adenylyltransferase: I635_11805.
5) Adenylated molybdopterin => Molybdoenzyme molybdenum cofactor. Adenylated molybdopterin + Molybdate <=> Molybdoenzyme molybdenum cofactor + AMP + H2O (R09735, EC 2.10.1.1). Catalysed by molybdopterin molybdotransferase: I635_11310.

Adenine ribonucleotide biosynthesis, IMP => ADP,ATP (module M00049, complete in this genome):
1) IMP => N6-(1,2-Dicarboxyethyl)-AMP. GTP + IMP + L-Aspartate <=> GDP + Orthophosphate + N6-(1,2-Dicarboxyethyl)-AMP (R01135, EC 6.3.4.4). Catalysed by adenylosuccinate synthase: I635_02670.
2) N6-(1,2-Dicarboxyethyl)-AMP => AMP. N6-(1,2-Dicarboxyethyl)-AMP <=> Fumarate + AMP (R01083, EC 4.3.2.2). Catalysed by adenylosuccinate lyase: I635_09610.
3) AMP => ADP. ATP + AMP <=> 2 ADP (R00127, EC 2.7.4.3). Catalysed by adenylate kinase: I635_13120.
4) ADP => ATP. ATP + NDP <=> ADP + Nucleoside triphosphate (R00331, EC 2.7.4.6). Catalysed by nucleoside-diphosphate kinase: I635_13745.

Lipoic acid biosynthesis, plants and bacteria, octanoyl-ACP => dihydrolipoyl-E2/H (module M00881, complete in this genome):
1) Octanoyl-[acp] => [Lipoyl-carrier protein E2]-N6-octanoyl-L-lysine. Octanoyl-[acp] + Lipoyl-carrier protein E2 <=> [Lipoyl-carrier protein E2]-N6-octanoyl-L-lysine + Acyl-carrier protein (R12427, EC 2.3.1.181). Catalysed by lipoyl(octanoyl) transferase: I635_09715.
